1648923.37 (emmamglass/ProbioticsAndWomensHealth): Valine, leucine and isoleucine degradation
Organism: Bacillus paralicheniformis
23 reactions and 29 genes.
The model file names no subsystems; reactions are grouped by the subsystem or pathway that their identifiers have in BiGG, VMH, KEGG or MetaCyc, so a group may be only a fragment of its pathway.
Gene identifiers with a prefix, such as asg:FB03_05025, appear to be sequence matches in KEGG and can belong to other species.

1. Isovaleryl-Coa Dehydrogenase, EC 1.3.8.4, 1.3.99.10, 1.3.99.3
   FAD + Isovaleryl-CoA <=> Dimethylacryloyl-CoA + FADH2  (cytosol)
   Genes: asg:FB03_05025 or btk:BT9727_2128 or btk:BT9727_2327

2. Enoyl-Coa Hydratase, 3-Hydroxyisovaleryl-Coa Forming, EC 4.2.1.17
   H2O + Dimethylacryloyl-CoA <=> 3-Hydroxyisovaleryl-CoA  (cytosol)
   Genes: blh:BaLi_c21680 or dex:HWD60_13890

3. L-3-Amino-isobutanoate:2-oxoglutarate aminotransferase, EC 2.6.1.22
   L-3-Amino-isobutyrate + 2-Oxoglutarate <=> L-Glutamate + 3-Oxo-2-methylpropanoate  (cytosol)
   Genes: blh:BaLi_c04950

4. Valine Transaminase, EC 2.6.1.42, 2.6.1.6
   2-Oxoglutarate + L-Valine <=> L-Glutamate + 3-Methyl-2-oxobutanoate  (cytosol)
   Genes: blh:BaLi_c40930 or blh:BaLi_c30590

5. Isoleucine Transaminase, EC 2.6.1.42
   2-Oxoglutarate + L-Isoleucine <=> L-Glutamate + 3MOP  (cytosol)
   Genes: blh:BaLi_c40930 or blh:BaLi_c30590

6. BRANCHED-CHAINAMINOTRANSFERLEU-RXN, EC 2.6.1.42, 2.6.1.6, 2.6.1.67
   2-Oxoglutarate + L-Leucine <=> L-Glutamate + 4MOP  (cytosol)
   Genes: blh:BaLi_c40930 or blh:BaLi_c30590

7. 3-methyl-2-oxobutanoate dehydrogenase, 4-Methyl-2-oxopentanoate transforming, EC 1.2.4.4
   4MOP + TPP + H+ <=> 3-Methyl-1-hydroxybutyl-TPP + CO2  (cytosol)
   Genes: sta:STHERM_c19760 or rrd:RradSPS_2475 or blh:BaLi_c26650 or rjg:CCGE525_15585 or blh:BaLi_c26660

8. L-leucine:NAD+ oxidoreductase(deaminating), EC 1.4.1.9
   L-Leucine + H2O + NAD <=> 4MOP + NADH + NH3 + H+  (cytosol)
   Genes: ase:ACPL_4325 or blh:BaLi_c26690

9. 3-methyl-2-oxobutanoate dehydrogenase, 3-Methyl-2-oxopentanoate transforming, EC 1.2.4.4
   3MOP + TPP + H+ <=> 2-Methyl-1-hydroxybutyl-TPP + CO2  (cytosol)
   Genes: sta:STHERM_c19760 or rrd:RradSPS_2475 or blh:BaLi_c26650 or rjg:CCGE525_15585 or blh:BaLi_c26660

10. 3-methyl-2-oxobutanoate dehydrogenase, EC 1.2.4.4
   TPP + H+ + 3-Methyl-2-oxobutanoate <=> CO2 + 2-Methyl-1-hydroxypropyl-TPP  (cytosol)
   Genes: sta:STHERM_c19760 or rrd:RradSPS_2475 or blh:BaLi_c26650 or rjg:CCGE525_15585 or blh:BaLi_c26660

11. 3-methyl-2-oxobutanoate dehydrogenase, 2-Methyl-1-hydroxypropyl-ThPP transforming, EC 1.2.4.4
   2-Methyl-1-hydroxypropyl-TPP + Lipoamide <=> TPP + S-(2-Methylpropionyl)-dihydrolipoamide  (cytosol)
   Genes: sta:STHERM_c19760 or rrd:RradSPS_2475 or blh:BaLi_c26650 or rjg:CCGE525_15585 or blh:BaLi_c26660

12. Dihydrolipoyllysine-Residue (2-Methylpropanoyl)Transferase, Isobutyryl-Coa Forming, EC 2.3.1.168
   S-(2-Methylpropionyl)-dihydrolipoamide + CoA <=> Isobutyryl-CoA + Dihydrolipoamide  (cytosol)
   Genes: blh:BaLi_c26640

13. L-Valine:NAD+ oxidoreductase(deaminating), EC 1.4.1.-, 1.4.1.23, 1.4.1.9
   H2O + NAD + L-Valine <=> NADH + NH3 + H+ + 3-Methyl-2-oxobutanoate  (cytosol)
   Genes: ase:ACPL_4325 or blh:BaLi_c26690

14. (S)-Methylmalonate semialdehyde:NAD+ oxidoreductase, EC 1.2.1.3
   3-Oxo-2-methylpropanoate + H2O + NAD <=> Methylmalonate + NADH + 2 H+  (cytosol)
   Genes: blh:BaLi_c23350 or blh:BaLi_c40250

15. 3-Hydroxy-2-methylpropanoate:NAD+ oxidoreductase, EC 1.1.1.31, 1.1.1.35
   (2R)-3-hydroxy-2-methylpropanoate + NAD <=> NADH + H+ + (2S)-2-methyl-3-oxopropanoate  (cytosol)
   Genes: rhj:HZY79_16025 or blh:BaLi_c21710 or blh:BaLi_c16420

16. Methylmalonate-Semialdehyde Dehydrogenase (Acylating), EC 1.2.1.27
   (2S)-2-methyl-3-oxopropanoate + NAD + CoA <=> NADH + CO2 + Propionyl-CoA  (cytosol)
   Genes: blh:BaLi_c21700 or blh:BaLi_c42420

17. Propionyl-Coa Carboxylase, EC 6.4.1.3
   Propionyl-CoA + ATP + H2CO3 => D-methylmalonyl-CoA + ADP + Phosphate + H+  (cytosol)
   Genes: jme:EEW87_003765 or blh:BaLi_c26570

18. Methylmalonyl-Coa Epimerase, EC 5.1.99.1
   L-methylmalonyl-CoA <=> D-methylmalonyl-CoA  (cytosol)
   Genes: panc:E2636_18795

19. Acetyl-Coa C-Acyltransferase, EC 2.3.1.16, 2.3.1.9
   2-Methylacetoacetyl-CoA + CoA <=> Acetyl-CoA + Propionyl-CoA  (cytosol)
   Genes: blh:BaLi_c35290

20. (S)-3-Hydroxyisobutyryl-CoA hydro-lyase, EC 4.2.1.17
   Methacrylyl-CoA + H2O <=> (S)-3-Hydroxyisobutyryl-CoA  (cytosol)
   Genes: blh:BaLi_c21680 or dex:HWD60_13890

21. Unsaturated Acyl-Coa Hydratase, EC 4.2.1.17
   2-methyl-3-hydroxy-butyryl-CoA <=> Tiglyl-CoA + H2O  (cytosol)
   Genes: blh:BaLi_c21680 or dex:HWD60_13890

22. (R)-Methylmalonyl-Coa Coa-Carbonylmutase, EC 5.4.99.2
   L-methylmalonyl-CoA <=> Succinyl-CoA  (cytosol)
   Genes: lis:LIL_20263

23. Methylglutaconyl-Coa Hydratase, EC 4.2.1.18
   HMG-CoA <=> 3-Methylglutaconyl-CoA + H2O  (cytosol)
   Genes: bsia:CWD84_11825

Genes: blh:BaLi_c23350, blh:BaLi_c40250, jme:EEW87_003765, blh:BaLi_c26570, blh:BaLi_c26640, asg:FB03_05025, btk:BT9727_2128, btk:BT9727_2327, sta:STHERM_c19760, rrd:RradSPS_2475, blh:BaLi_c26650, rjg:CCGE525_15585, blh:BaLi_c26660, blh:BaLi_c04950, blh:BaLi_c21700, blh:BaLi_c42420, ase:ACPL_4325, blh:BaLi_c26690, rhj:HZY79_16025, blh:BaLi_c21710, blh:BaLi_c16420, panc:E2636_18795, blh:BaLi_c35290, blh:BaLi_c40930, blh:BaLi_c30590, blh:BaLi_c21680, dex:HWD60_13890, lis:LIL_20263, bsia:CWD84_11825